Pentose and glucuronate interconversions - Streptococcus agalactiae NGBS061
KEGG pathway sage00040
Organism: Streptococcus agalactiae NGBS061 (Prokaryotes > Bacteria > Bacilli > Streptococcus)
Genes are placed on KEGG's reference pathway by orthology. The organism may not use every step.
Class: Metabolism > Carbohydrate metabolism

[Reactions]
beta-D-Glucuronoside => D-Glucuronate. H2O + beta-D-Glucuronoside <=> D-Glucuronate + Alcohol (R01478, EC 3.2.1.31). Catalysed by beta-glucuronidase: EN72_04235.
D-Glucose 1-phosphate => UDP-glucose. UTP + D-Glucose 1-phosphate <=> Diphosphate + UDP-glucose (R00289, EC 2.7.7.9). Catalysed by UTP--glucose-1-phosphate uridylyltransferase: EN72_02395.
D-Glucuronate <=> D-Fructuronate (R01482, EC 5.3.1.12). Catalysed by glucuronate isomerase: EN72_04250.
D-Mannonate <=> 2-Dehydro-3-deoxy-D-gluconate. D-Mannonate <=> 2-Dehydro-3-deoxy-D-gluconate + H2O (R05606, EC 4.2.1.8). Catalysed by mannonate dehydratase: EN72_04255.
D-Galacturonate <=> D-Tagaturonate (R01983, EC 5.3.1.12). Catalysed by glucuronate isomerase: EN72_04250.
3-Dehydro-L-gulonate => 3-Dehydro-L-gulonate 6-phosphate. 3-Dehydro-L-gulonate + ATP <=> 3-Dehydro-L-gulonate 6-phosphate + ADP (R07127, EC 2.7.1.53). Catalysed by L-xylulokinase: EN72_09760.
3-Dehydro-L-gulonate 6-phosphate => L-Xylulose 5-phosphate. 3-Dehydro-L-gulonate 6-phosphate + H+ <=> L-Xylulose 5-phosphate + CO2 (R07125, EC 4.1.1.85). Catalysed by 3-dehydro-L-gulonate-6-phosphate decarboxylase: ulaD (EN72_09805).
L-Xylulose <=> L-Xylulose 5-phosphate. ATP + L-Xylulose <=> ADP + L-Xylulose 5-phosphate (R01901, EC 2.7.1.53). Catalysed by L-xylulokinase: EN72_09760.
D-Ribulose 5-phosphate <=> D-Xylulose 5-phosphate (R01529, EC 5.1.3.1). Catalysed by ribulose-phosphate 3-epimerase: EN72_09630.
L-Ribulose 5-phosphate <=> L-Xylulose 5-phosphate (R03244, EC 5.1.3.22). Catalysed by L-ribulose-5-phosphate 3-epimerase: EN72_09800.
L-Ribulose 5-phosphate <=> D-Xylulose 5-phosphate (R05850, EC 5.1.3.4). Catalysed by L-ribulose-5-phosphate 4-epimerase: araD (EN72_09795).

[Compounds on the reference map, across all species]
Pyruvate; 2-Oxoglutarate; UDP-glucose; D-Glucose 1-phosphate; Glycerone phosphate; Glycerol; UDP-glucuronate; D-Xylose; D-Glucuronate; D-Ribulose 5-phosphate; 2-Dehydro-3-deoxy-D-gluconate; D-Arabinose; D-Xylulose 5-phosphate; L-Arabinose; Glycolaldehyde; D-Ribulose; D-Xylulose; L-Xylulose; D-Galacturonate; Xylitol; 2,5-Dioxopentanoate; Pectate; Ribitol; D-Lyxose; D-Xylonate; L-Ribulose; D-Mannonate; L-Arabitol; D-Tagaturonate; 3-Dehydro-L-gulonate; Pectin; CDP-ribitol; L-Gulonate; D-Altronate; D-Fructuronate; D-Ribitol 5-phosphate; L-Ribulose 5-phosphate; L-Lyxose; D-Arabitol; D-Xylonolactone; Digalacturonate; L-Glyceraldehyde; D-Xylono-1,4-lactone; beta-D-Glucuronoside; L-Xylulose 5-phosphate; 2-Dehydro-3-deoxy-D-xylonate; 5-Dehydro-4-deoxy-D-glucuronate; (4S)-4,6-Dihydroxy-2,5-dioxohexanoate; (4R,5S)-4,5,6-Trihydroxy-2,3-dioxohexanoate; D-Glucuronate 1-phosphate; L-Xylonate; L-Lyxonate; 4-(4-Deoxy-alpha-D-gluc-4-enuronosyl)-D-galacturonate; L-Xylulose 1-phosphate; 3-Dehydro-L-gulonate 6-phosphate; L-Galactonate; 2-Dehydro-3-deoxy-L-galactonate; D-Ribulose 1-phosphate; 4-Deoxy-L-threo-hex-4-enopyranuronate

[Related pathways]
Glycolysis / Gluconeogenesis; Citrate cycle (TCA cycle); Pentose phosphate pathway; Galactose metabolism; Ascorbate and aldarate metabolism; Amino sugar and nucleotide sugar metabolism; Glycerolipid metabolism; Inositol phosphate metabolism; Riboflavin metabolism
